AGORA 1.03 Edwardsiella tarda ATCC 23685: Exchange/demand reaction
Organism: Edwardsiella tarda ATCC 23685
175 reactions and 108 genes.

- ATP + H2O → ADP + H+ + phosphate in the cytosol. Demand for ATP, Cytosolic, no gene assigned.
- Pyridoxamine ⇌ in the extracellular space. exchange reaction for Pyridoxamine, encoded by 500638.3.peg.797.
- Pyridoxal ⇌ in the extracellular space. exchange reaction for Pyridoxal, encoded by 500638.3.peg.797.
- Pyridoxine ⇌ in the extracellular space. exchange reaction for Pyridoxine, encoded by 500638.3.peg.797.
- → DNA replication in the cytosol. DNA replication, encoded by (500638.3.peg.1161 and 500638.3.peg.1467 and 500638.3.peg.1802 and 500638.3.peg.1995 and 500638.3.peg.2076 and 500638.3.peg.2121 and 500638.3.peg.2539 and 500638.3.peg.2664 and 500638.3.peg.2859 and 500638.3.peg.2916 and 500638.3.peg.2975 and 500638.3.peg.2977 and 500638.3.peg.367 and 500638.3.peg.628 and 500638.3.peg.73 and 500638.3.peg.74) or (500638.3.peg.1161 and 500638.3.peg.1467 and 500638.3.peg.1802 and 500638.3.peg.1995 and 500638.3.peg.2121 and 500638.3.peg.2539 and 500638.3.peg.2664 and 500638.3.peg.2859 and 500638.3.peg.2916 and 500638.3.peg.2975 and 500638.3.peg.2977 and 500638.3.peg.2978 and 500638.3.peg.367 and 500638.3.peg.628 and 500638.3.peg.73 and 500638.3.peg.74).
- → Protein biosynthesis in the cytosol. Protein biosynthesis, encoded by (500638.3.peg.1053 and 500638.3.peg.1054) or 500638.3.peg.1172 or (500638.3.peg.12 and 500638.3.peg.14 and 500638.3.peg.3038 and 500638.3.peg.3040 and 500638.3.peg.3041 and 500638.3.peg.3042 and 500638.3.peg.3043 and 500638.3.peg.3045 and 500638.3.peg.3047 and 500638.3.peg.3049 and 500638.3.peg.3050 and 500638.3.peg.3051 and 500638.3.peg.3052 and 500638.3.peg.3053 and 500638.3.peg.3054 and 500638.3.peg.3055 and 500638.3.peg.3056 and 500638.3.peg.3057 and 500638.3.peg.3058 and 500638.3.peg.3059 and 500638.3.peg.3060 and 500638.3.peg.3061 and 500638.3.peg.3062 and 500638.3.peg.3063 and 500638.3.peg.3064 and 500638.3.peg.3065 and 500638.3.peg.3068 and 500638.3.peg.3069 and 500638.3.peg.519 and 500638.3.peg.522 and 500638.3.peg.531 and 500638.3.peg.618 and 500638.3.peg.620) or 500638.3.peg.1260 or (500638.3.peg.13 and 500638.3.peg.3046 and 500638.3.peg.3048) or 500638.3.peg.1497 or 500638.3.peg.1800 or (500638.3.peg.1863 and 500638.3.peg.1864) or 500638.3.peg.1957 or 500638.3.peg.2124 or 500638.3.peg.2159 or 500638.3.peg.2228 or 500638.3.peg.2370 or 500638.3.peg.2381 or (500638.3.peg.245 and 500638.3.peg.247 and 500638.3.peg.248) or (500638.3.peg.2524 and 500638.3.peg.269 and 500638.3.peg.270) or 500638.3.peg.2734 or (500638.3.peg.2799 and 500638.3.peg.2800 and 500638.3.peg.3031) or 500638.3.peg.288 or 500638.3.peg.2915 or (500638.3.peg.2966 and 500638.3.peg.2967) or (500638.3.peg.2979 and 500638.3.peg.368) or 500638.3.peg.3088 or (500638.3.peg.423 and 500638.3.peg.424) or (500638.3.peg.448 and 500638.3.peg.594) or 500638.3.peg.635 or (500638.3.peg.677 and 500638.3.peg.679 and 500638.3.peg.680 and 500638.3.peg.681 and 500638.3.peg.682) or (500638.3.peg.798 and 500638.3.peg.799) or 500638.3.peg.96.
- → RNA transcription in the cytosol. RNA transcription, encoded by 500638.3.peg.10 and 500638.3.peg.11 and 500638.3.peg.1896 and 500638.3.peg.284 and 500638.3.peg.2940 and 500638.3.peg.2980 and 500638.3.peg.3039 and 500638.3.peg.366 and 500638.3.peg.373 and 500638.3.peg.520.
Boundary reactions, cytosol, leaves the system: 5-deoxyribose; S-Adenosyl-4-methylthio-2-oxobutanoate; Biotin; cardiolipin (tetratetradecanoyl, n-C14:0); cardiolipin (tetrahexadecanoyl, n-C16:0); cardiolipin (tetraoctadecanoyl, n-C18:0); cardiolipin (14-methyl-pentadecanoyl, iso-C16); 5-Deoxyadenosine; KDO(2)-lipid IV(A) with laurate.
Boundary reactions, cytosol, both ways: 4,5-dihydroxy-2,3-pentanedione; Produced biomass; 5,6-Dimethylbenzimidazole; Sulfur.
Boundary reactions, extracellular space, both ways: 1,5-Diaminopentane; (3,4-dihydroxyphenyl)acetate; 4-Aminobutanoate; 4-hydroxybenzoate; acetate; acetoacetate; acetaldehyde; N-acetyl-D-glucosamine; Adenosine; Adenosylcobalamin; 2-Oxoglutarate; D-alanine; L-alanine; L-alanyl-L-aspartate; L-alanyl-L-glutamine; L-alanyl-L-glutamate; L-alanylglycine; L-alanyl-L-histidine; L-alanyl-L-leucine; L-alanyl-L-threonine; L-arabinose; L-argininium(1+); L-asparagine; L-aspartate(1-); Biotin; butyrate; calcium(2+); Cob(I)alamin; Cob(II)alamin; Cadmium; cellobiose; L-cysteinylglycine; Choline; Citrate; Chloride; carbon dioxide; Co2+; L-Carnitine; cytosine; crotonobetaine; Cu2+; L-cysteine; Cytidine; 2-deoxyadenosine; Deoxycytidine; laurate; Deoxyguanosine; Deoxyinosine; Dimethyl sulfide; Dimethyl sulfoxide; 2-deoxy-D-ribose; Deoxyuridine; ethanol; Fe2+; Fe3+; Formate; D-Fructose; Fumarate; D-Galactose; D-Galactarate; D-Galacturonate; gamma-butyrobetaine; glycolaldehyde; D-glucose; D-glucarate(2-); D-glucuronate; L-glutamine; L-glutamate(1-); Glycine; Glycyl-L-asparagine; Glycyl-L-aspartate; Glycerol; Glycerol 3-phosphate; Gly-Cys; Glycyl-L-glutamine; Glycyl-L-glutamate; Glycylleucine; Glycyl-L-methionine; Glycylphenylalanine; Glycylproline; Glycyl-L-tyrosine; Guanosine; proton; Hydrogen; Water; Hydrogen sulfide; Hexadecanoate (n-C16:0); Hg2+; L-histidine; Hypoxanthine; L-isoleucine; Indole; Inosine; potassium; (R)-lactate; (S)-lactate; L-leucine; L-lysinium(1+); (S)-malate(2-); Maltose; Maltohexaose; maltotriose; D-Mannose; mannotriose (beta-1,4); D-Methionine; L-methionine; L-methionyl-L-alanine; L-methionine-R-sulfoxide; L-Methionine Sulfoxide; magnesium; Mn2+; Sodium; Nicotinate; Nicotinamide; Ammonium; nickel; NMN; Nitrite; Nitrate; O2; octadecanoate (n-C18:0); Ornithine; oxalate(2-); Lead; L-phenylalanine; hydrogenphosphate; (R)-Pantothenate; Diphosphate; Phenylpropanoate; L-proline; Putrescine; D-ribose; D-serine; L-serine; Sulfite; sulfate; Spermidine; Succinate; Tetrathionate; Thiamin; L-threonine; Thymidine; trimethylamine; Trimethylamine N-oxide; L-tryptophan; thiosulfate(2-); tetradecanoate (n-C14:0); L-tyrosine; uracil; Urea.
Boundary reactions, extracellular space, both ways: Uridine; L-valine; Xanthine; aldehydo-D-xylose; Zinc.

Genes: 500638.3.peg.797, 500638.3.peg.1161, 500638.3.peg.1467, 500638.3.peg.1802, 500638.3.peg.1995, 500638.3.peg.2076, 500638.3.peg.2121, 500638.3.peg.2539, 500638.3.peg.2664, 500638.3.peg.2859, 500638.3.peg.2916, 500638.3.peg.2975, 500638.3.peg.2977, 500638.3.peg.367, 500638.3.peg.628, 500638.3.peg.73, 500638.3.peg.74, 500638.3.peg.2978, 500638.3.peg.1053, 500638.3.peg.1054, 500638.3.peg.1172, 500638.3.peg.12, 500638.3.peg.14, 500638.3.peg.3038, 500638.3.peg.3040, 500638.3.peg.3041, 500638.3.peg.3042, 500638.3.peg.3043, 500638.3.peg.3045, 500638.3.peg.3047, 500638.3.peg.3049, 500638.3.peg.3050, 500638.3.peg.3051, 500638.3.peg.3052, 500638.3.peg.3053, 500638.3.peg.3054, 500638.3.peg.3055, 500638.3.peg.3056, 500638.3.peg.3057, 500638.3.peg.3058, 500638.3.peg.3059, 500638.3.peg.3060, 500638.3.peg.3061, 500638.3.peg.3062, 500638.3.peg.3063, 500638.3.peg.3064, 500638.3.peg.3065, 500638.3.peg.3068, 500638.3.peg.3069, 500638.3.peg.519, 500638.3.peg.522, 500638.3.peg.531, 500638.3.peg.618, 500638.3.peg.620, 500638.3.peg.1260, 500638.3.peg.13, 500638.3.peg.3046, 500638.3.peg.3048, 500638.3.peg.1497, 500638.3.peg.1800, 500638.3.peg.1863, 500638.3.peg.1864, 500638.3.peg.1957, 500638.3.peg.2124, 500638.3.peg.2159, 500638.3.peg.2228, 500638.3.peg.2370, 500638.3.peg.2381, 500638.3.peg.245, 500638.3.peg.247, 500638.3.peg.248, 500638.3.peg.2524, 500638.3.peg.269, 500638.3.peg.270, 500638.3.peg.2734, 500638.3.peg.2799, 500638.3.peg.2800, 500638.3.peg.3031, 500638.3.peg.288, 500638.3.peg.2915, 500638.3.peg.2966, 500638.3.peg.2967, 500638.3.peg.2979, 500638.3.peg.368, 500638.3.peg.3088, 500638.3.peg.423, 500638.3.peg.424, 500638.3.peg.448, 500638.3.peg.594, 500638.3.peg.635, 500638.3.peg.677, 500638.3.peg.679, 500638.3.peg.680, 500638.3.peg.681, 500638.3.peg.682, 500638.3.peg.798, 500638.3.peg.799, 500638.3.peg.96, 500638.3.peg.10, 500638.3.peg.11, 500638.3.peg.1896, 500638.3.peg.284, 500638.3.peg.2940, 500638.3.peg.2980, 500638.3.peg.3039, 500638.3.peg.366, 500638.3.peg.373, 500638.3.peg.520